Chloroalkane and chloroalkene degradation in Chryseobacterium indologenes
Subsystem of 253.52 (emmamglass/ProbioticsAndWomensHealth), a genome-scale metabolic model of Chryseobacterium indologenes. It holds 4 reactions and 10 genes.
The model file names no subsystems; reactions are grouped by the subsystem or pathway that their identifiers have in BiGG, VMH, KEGG or MetaCyc, so a group may be only a fragment of its pathway.
Identifiers like daa:AKL17_1547 are KEGG genes, often of other species, which seem to stand in for this genome's matching genes.

reaction | equation | compartment | EC | gene rule | PMID
Reduced Ferredoxin:Acetylene Oxidoreductase (Atp-Hydrolysing) | Ethyne + H2O + ATP + H+ + Reducedferredoxin <=> Ethylene + ADP + Phosphate + Oxidizedferredoxin | cytosol | 1.18.6.1 | daa:AKL17_1547 or mmx:MmarC6_0803 | -
Chloroacetaldehyde:NAD+ oxidoreductase | 2-Chloroethanal + H2O + NAD <=> Chloroacetic acid + NADH + 2 H+ | cytosol | 1.2.1.-, 1.2.1.3 | bme:BMEII0141 or sld:T261_0279 or cio:CEQ15_07790 or cio:CEQ15_05775 | -
cis-3-Chloro-2-propene-1-ol:NAD+ oxidoreductase | cis-3-Chloro-2-propene-1-ol + NAD <=> NADH + H+ + cis-3-Chloroallyl aldehyde | cytosol | 1.1.1.1 | efd:EFD32_0104 or clac:EG342_11865 or msal:DSM43276_04508 or mgk:FSB76_01850 | -
rxn06890 | cis-3-Chloroallyl aldehyde + H2O => cis-3-Chloroacrylic acid + 3 H+ | cytosol | 1.2.1.3 | bme:BMEII0141 or sld:T261_0279 or cio:CEQ15_07790 or cio:CEQ15_05775 | -

Genes: daa:AKL17_1547, mmx:MmarC6_0803, bme:BMEII0141, sld:T261_0279, cio:CEQ15_07790, cio:CEQ15_05775, efd:EFD32_0104, clac:EG342_11865, msal:DSM43276_04508, mgk:FSB76_01850